PWY-8142 in an organism or community that the file does not name
Subsystem of Fischerella-sp-NIES-3754 (paromita98/RECONSTRUCTION-OF-GENOME-SCALE-METABOLIC-MODEL), a genome-scale metabolic model of an organism or community that the file does not name. It holds 5 reactions.

1. D-Glucono-1,5-lactone lactonohydrolase (rxn01107_c0), EC 3.1.1.17
   H2O + Gluconolactone → H+ + GLCN  (cytosol)
   KEGG R01519; MetaNetX MNXR107037

2. L-Arabinono-1,5-lactone lactonohydrolase (rxn01829_c0), EC 3.1.1.17
   H2O + L-Arabinono-1,5-lactone → H+ + L-Arabinonate  (cytosol)

3. L-Gulono-1,4-lactone lactonohydrolase (rxn02100_c0), EC 3.1.1.17
   H2O + L-Gulonolactone ⇌ H+ + Gulonate  (cytosol)
   KEGG R02933; MetaNetX MNXR100250

4. epsilon-Caprolactone lactonohydrolase (rxn02663_c0), EC 3.1.1.17
   H2O + 2-Oxepanone → H+ + 6-Hydroxyhexanoate  (cytosol)
   KEGG R03751; MetaNetX MNXR108397

5. L-Dehydroascorbate lactonohydrolase (rxn03275_c0), EC 3.1.1.17
   H2O + Dehydroascorbate → 2,3-Dioxo-L-gulonate  (cytosol)
   KEGG R04785; MetaNetX MNXR97151